Reactions with no subsystem in Yoonia vestfoldensis
Subsystem of Yoonia_vestfoldensis (zimmermann-kogadeeva-group/Practical_Metabolic_modelling), a genome-scale metabolic model of Yoonia vestfoldensis. It holds 16 reactions and 16 genes.

1. AMP deaminase
   AMP + H2O -> IMP + Ammonia  (cytosol)
   Genes: 314232_SAMN02436109_GCA_000152785_00335

2. Anthranilate synthase (NH3)
   Chorismate + Ammonia -> Anthranilate + H2O + Pyruvate  (cytosol)
   Genes: 314232_SAMN02436109_GCA_000152785_00600

3. Pyruvate acetaldehydetransferase (decarboxylating)
   2 H+ + Pyruvate + Thiamine diphosphate -> 2-(alpha-Hydroxyethyl)thiamine diphosphate + CO2  (cytosol)
   Genes: 314232_SAMN02436109_GCA_000152785_01097

4. 2-aceto-2-hydroxybutanoate synthase
   2-(alpha-Hydroxyethyl)thiamine diphosphate + 2-Oxobutanoate -> (S)-2-Aceto-2-hydroxybutanoate + H+ + Thiamine diphosphate  (cytosol)
   Genes: 314232_SAMN02436109_GCA_000152785_01097

5. PDC
   2-(alpha-Hydroxyethyl)thiamine diphosphate <-> Acetaldehyde + Thiamine diphosphate  (cytosol)

6. Biomass reaction
   0.000223 10-Formyltetrahydrofolate + 0.513689 L-Alanine + 0.000223 S-Adenosyl-L-methionine + 0.295792 L-Arginine + 0.241055 L-Asparagine + 0.241055 L-Aspartate + 54.1248 ATP + 0.005205 Calcium + 0.005205 Chloride + 0.000576 CoA + 0.0001 Co2+ + 0.133508 CTP + 0.000709 Copper + 0.09158 L-Cysteine + 0.026166 DATP + 0.027017 DCTP + 0.027017 DGTP + 0.026166 DTTP + 0.000223 FAD + 0.006715 Fe2+ + 0.007808 Iron (Fe3+) + 0.26316 L-Glutamine + 0.26316 L-Glutamate + 0.612638 Glycine + 0.215096 GTP + 48.6015 H2O + 0.094738 L-Histidine + 0.290529 L-Isoleucine + 0.195193 Potassium + 0.450531 L-Leucine + 0.343161 L-Lysine + 0.153686 L-Methionine + 0.008675 Magnesium + 0.000223 5,10-Methylenetetrahydrofolate + 0.000691 Manganese + 0.0001 Menaquinol 8 + 0.001831 NAD+ + 0.000447 NADP+ + 0.185265 L-Phenylalanine + 0.221055 L-Proline + 0.000223 Pyridoxal 5'-phosphate + 0.000223 Riboflavin C17H20N4O6 + 0.215792 L-Serine + 0.004338 Sulfate + 0.000223 5,6,7,8-Tetrahydrofolate + 0.000223 Thiamine diphosphate + 0.253687 L-Threonine + 0.056843 L-Tryptophan + 0.137896 L-Tyrosine + 0.1 Undecaprenyl-diphospho-N-acetylmuramoyl-(N-acetylglucosamine)-L-ala-D-glu-meso-2,6-diaminopimeloyl-D-ala-D-ala + 0.144104 UTP + 0.423162 L-Valine + 0.000341 Zinc -> 53.95 ADP + 53.95 H+ + 53.9457 Phosphate + 0.773903 Diphosphate  (cytosol)

7. Acetolactate synthase
   2-(alpha-Hydroxyethyl)thiamine diphosphate + Pyruvate -> (S)-2-Acetolactate + H+ + Thiamine diphosphate  (cytosol)
   Genes: 314232_SAMN02436109_GCA_000152785_01097

8. L-asparaginase
   L-Asparagine + H2O -> L-Aspartate + H+ + Ammonia  (cytosol)
   Genes: 314232_SAMN02436109_GCA_000152785_02754

9. Fumarate reductase NADH
   Fumarate + H+ + NADH -> NAD+ + Succinate  (cytosol)
   Genes: 314232_SAMN02436109_GCA_000152785_00812

10. Glycine oxidase
   Glycine + H2O + O2 -> Glyoxylate + Hydrogen peroxide + H+ + Ammonia  (cytosol)
   Genes: 314232_SAMN02436109_GCA_000152785_02838

11. Glutaredoxin reductase, EC 1.8.4.2
   Glutaredoxin (oxidized) + 2 Reduced glutathione -> Glutaredoxin (reduced) + Oxidized glutathione  (cytosol)
   Genes: 314232_SAMN02436109_GCA_000152785_02301
   MetaNetX MNXR100431

12. Carboxylic acid dissociation
   H+ + Bicarbonate <-> Carbonic acid  (cytosol)
   Genes: none (spontaneous)
   MetaNetX MNXR138494

13. Ornithine cyclodeaminase
   L Ornithine -> H+ + Ammonia + L-Proline  (cytosol)
   Genes: 314232_SAMN02436109_GCA_000152785_02769

14. Phosphoserine aminotransferase
   3-Phosphohydroxypyruvate + L-Glutamate <-> 2-Oxoglutarate + O-Phospho-L-serine  (cytosol)
   Genes: 314232_SAMN02436109_GCA_000152785_01935

15. O-phospho-L-serine phosphohydrolase
   H2O + O-Phospho-L-serine -> Phosphate + L-Serine  (cytosol)

16. Urease
   H2O + Urea -> CO2 + 2 Ammonia  (cytosol)
   Genes: 314232_SAMN02436109_GCA_000152785_02925 and 314232_SAMN02436109_GCA_000152785_02926 and 314232_SAMN02436109_GCA_000152785_02927 and 314232_SAMN02436109_GCA_000152785_02928 and 314232_SAMN02436109_GCA_000152785_02930 and 314232_SAMN02436109_GCA_000152785_02931 and 314232_SAMN02436109_GCA_000152785_02932